Nucleotide salvage pathway in Eubacterium rectale ERR1022399
Subsystem of AGORA2 Eubacterium rectale ERR1022399, a genome-scale metabolic model of Eubacterium rectale ERR1022399, version 2.01. It holds 4 reactions and 3 genes.

- Adenine + 5-Phospho-alpha-D-ribose 1-diphosphate → AMP + Diphosphate in the cytosol. Adenine Phosphoribosyltransferase (EC 2.4.2.7, 2.4.2.8), encoded by ERR1022399.contigs.RAST.CDS.342.
- Guanine + 5-Phospho-alpha-D-ribose 1-diphosphate → GMP + Diphosphate in the cytosol. Guanine Phosphoribosyltransferase (EC 2.4.2.22, 2.4.2.7, 2.4.2.8), encoded by ERR1022399.contigs.RAST.CDS.1837.
- Hypoxanthine + 5-Phospho-alpha-D-ribose 1-diphosphate → IMP + Diphosphate in the cytosol. Hypoxanthine Phosphoribosyltransferase (Hypoxanthine) (EC 2.4.2.8), encoded by ERR1022399.contigs.RAST.CDS.1837.
- 5-Phospho-alpha-D-ribose 1-diphosphate + uracil → Diphosphate + UMP in the cytosol. uracil phosphoribosyltransferase (EC 2.4.2.9), encoded by unknown gene and ERR1022399.contigs.RAST.CDS.655.